EMBL GEMs Clostridium pasteurianum GL11: Cysteine Metabolism
Organism: Clostridium pasteurianum GL11
10 reactions and 16 genes.
The model file names no subsystems; reactions are grouped by the subsystem or pathway that their identifiers have in BiGG, VMH, KEGG or MetaCyc, so a group may be only a fragment of its pathway.

1. Alanyl aminopeptidase (cys-gly) (AMPTASECG), EC 3.4.13.18
   Cys-Gly + H2O => L-Cysteine + Glycine  (cytosol)
   Genes: WP_066022656.1

2. Cysteine Desulfhydrase (CYSDS), EC 4.4.1.8
   L-Cysteine + H2O => Hydrogen sulfide + Ammonium + Pyruvate  (cytosol)
   Genes: WP_066020298.1 or WP_066020313.1

3. Cysteine synthase (CYSS), EC 2.5.1.65
   O-Acetyl-L-serine + Hydrogen sulfide => Acetate + L-Cysteine + H+  (cytosol)
   Genes: WP_066020297.1 or WP_066022655.1

4. Cysteine desulfurase (CYSDSF)
   L-Cysteine => L-Alanine + Sulfur  (cytosol)
   Genes: WP_066022656.1

5. Cysteine transaminase (CYSTA), EC 2.6.1.3
   2-Oxoglutarate + L-Cysteine <=> L-Glutamate + Mercaptopyruvate  (cytosol)
   Genes: WP_066020434.1

6. 3',5'-bisphosphate nucleotidase (BPNT), EC 3.1.3.7
   H2O + Adenosine 3',5'-bisphosphate => AMP + Phosphate  (cytosol)

7. Sulfate adenyltransferase (SADT2), EC 2.7.7.4
   ATP + GTP + H2O + Sulfate => Adenosine 5'-phosphosulfate + GDP + Phosphate + Diphosphate  (cytosol)
   Genes: WP_066021742.1 or (WP_066019998.1 and WP_066021159.1) or (WP_066020619.1 and WP_066021159.1) or (WP_066021159.1 and WP_081312510.1)

8. Adenylyl-sulfate kinase (ADSK), EC 2.7.1.25
   Adenosine 5'-phosphosulfate + ATP => ADP + H+ + 3'-Phosphoadenylyl sulfate  (cytosol)
   Genes: WP_066021165.1 or WP_066021825.1

9. Serine O-acetyltransferase (SERAT), EC 2.3.1.30
   Acetyl-CoA + L-Serine <=> O-Acetyl-L-serine + CoA  (cytosol)
   Genes: WP_066020570.1

10. O-acetyl-L-serine sulfhydrylase (SLCYSS), EC 2.5.1.47
   O-Acetyl-L-serine + Thiosulfate => Acetate + S-Sulfo-L-cysteine  (cytosol)
   Genes: WP_066022721.1 or WP_081312585.1